One subsystem of AGORA2 Lactobacillus ruminis SPM0211, a genome-scale metabolic model of Lactobacillus ruminis SPM0211, version 2.01: 6 reactions and 10 genes.
Reactions are grouped by the subsystem they have in other AGORA2 strains.

- Alanopine + H2O + NAD+ <=> L-alanine + H+ + NADH + Pyruvate in the cytoplasm. 2,2-iminodipropanoate:NAD+ oxidoreductase (L-alanine-forming), encoded by WP_003696306.1.
- beta-Alanopine + H2O + NAD+ <=> beta-alanine + H+ + NADH + Pyruvate in the cytoplasm. N-(D-1-carboxyethyl)-beta-alanine:NAD+ oxidoreductase(beta-alanine-forming), encoded by LRU_RS01160 or LRU_RS09185.
- Anserine + H2O <=> 3-Methylhistidine + beta-alanine in the cytoplasm. beta-Alanyl-N(pai)-methyl-L-histidine hydrolase, encoded by WP_035171198.1.
- H2O + N-Acetyl-beta-alanine <=> Acetate + beta-alanine in the cytoplasm. N-Acetyl-beta-alanine amidohydrolase, encoded by WP_003696841.1 or LRU_RS10425.
- 4-Aminobutanal + H2O + NAD+ => 4-Aminobutanoate + 2 H+ + NADH in the cytoplasm. Aminobutyraldehyde Dehydrogenase (EC 1.2.1.-, 1.2.1.19, 1.2.1.3), encoded by LRU_RS00560 or WP_003693695.1.
- beta-Alanyl-CoA <=> H+ + Ammonium + acryloyl-CoA(4-) in the cytoplasm. beta-Alanyl-CoA cmmonia-lyase, encoded by LRU_RS09235 or WP_003696480.1.

Genes: WP_003696306.1, LRU_RS00560, WP_003693695.1, LRU_RS09235, WP_003696480.1, WP_035171198.1, LRU_RS01160, LRU_RS09185, WP_003696841.1, LRU_RS10425

Subsystem: Beta-alanine metabolism